Cyanoamino acid metabolism - Salmonella enterica subsp. enterica serovar Heidelberg CFSAN002069
KEGG pathway senh00460
Organism: Salmonella enterica subsp. enterica serovar Heidelberg CFSAN002069 (Prokaryotes > Bacteria > Enterobacteria > Salmonella)
Projected from a reference pathway through KEGG orthologs, so not all of it need apply to this organism.
Only part of this genome's gene assignments is listed here.
Class: Metabolism > Metabolism of other amino acids

## Reactions
L-Aspartate => L-Asparagine. ATP + L-Aspartate + Ammonia <=> AMP + Diphosphate + L-Asparagine (R00483, EC 6.3.1.1). Catalysed by aspartate--ammonia ligase: CFSAN002069_12635.
L-Asparagine => L-Aspartate. L-Asparagine + H2O <=> L-Aspartate + Ammonia (R00485, EC 3.5.1.1). Catalysed by L-asparaginase: ansA (CFSAN002069_02535), CFSAN002069_14065, ansB (CFSAN002069_16625); L-asparaginase / beta-aspartyl-peptidase: CFSAN002069_04615.
3-Cyano-L-alanine => gamma-Glutamyl-beta-cyanoalanine. 3-Cyano-L-alanine + L-Glutamate <=> gamma-Glutamyl-beta-cyanoalanine + H2O (R03970, EC 2.3.2.2). Catalysed by gamma-glutamyltranspeptidase / glutathione hydrolase: ggt (CFSAN002069_14425).
3-Aminopropiononitrile => gamma-Glutamyl-beta-aminopropiononitrile. 3-Aminopropiononitrile + L-Glutamate <=> gamma-Glutamyl-beta-aminopropiononitrile + H2O (R03971, EC 2.3.2.2). Catalysed by gamma-glutamyltranspeptidase / glutathione hydrolase: ggt.
Dhurrin => (S)-4-Hydroxymandelonitrile. Dhurrin + H2O <=> (S)-4-Hydroxymandelonitrile + beta-D-Glucose (R10035, EC 3.2.1.21). Catalysed by beta-glucosidase: CFSAN002069_20995.
Glycine <=> L-Serine. 5,10-Methylenetetrahydrofolate + Glycine + H2O <=> Tetrahydrofolate + L-Serine (R00945, EC 2.1.2.1). Catalysed by glycine hydroxymethyltransferase: glyA (CFSAN002069_18990).
Prunasin => Mandelonitrile. Prunasin + H2O <=> Mandelonitrile + D-Glucose (R02558, EC 3.2.1.21). Catalysed by beta-glucosidase: CFSAN002069_20995.
Amygdalin => Prunasin. Prunasin + D-Glucose <=> Amygdalin + H2O (R02985, EC 3.2.1.21). Catalysed by beta-glucosidase: CFSAN002069_20995.
Lotaustralin => (2R)-2-Hydroxy-2-methylbutanenitrile. Lotaustralin + H2O <=> (2R)-2-Hydroxy-2-methylbutanenitrile + beta-D-Glucose (R10039, EC 3.2.1.21). Catalysed by beta-glucosidase: CFSAN002069_20995.
Linamarin => Acetone cyanohydrin. Linamarin + H2O <=> Acetone cyanohydrin + beta-D-Glucose (R10040, EC 3.2.1.21). Catalysed by beta-glucosidase: CFSAN002069_20995.
